Valine, leucine and isoleucine biosynthesis in Gardnerella vaginalis
Subsystem of 2702.110 (emmamglass/Gardnerella_Pangenome), a genome-scale metabolic model of Gardnerella vaginalis. It holds 3 reactions and 3 genes.
The model file names no subsystems; reactions are grouped by the subsystem or pathway that their identifiers have in BiGG, VMH, KEGG or MetaCyc, so a group may be only a fragment of its pathway.
The model names genes by KEGG entries, such as gvh:HMPREF9231_0108. These are probably homologs, not this organism's own genes.

reaction | equation | compartment | EC | gene rule | PMID
Valine--Pyruvate Aminotransferase | L-Valine + Pyruvate <=> 3-Methyl-2-oxobutanoate + L-Alanine | cytosol | 2.6.1.66 | gvh:HMPREF9231_0108 or gvg:HMPREF0421_20798 | -
Acetolactate Synthase | Pyruvate + H+ + 2-Oxobutyrate <=> CO2 + 2-Aceto-2-hydroxybutanoate | cytosol | 2.2.1.6 | gvh:HMPREF9231_0674 | -
(S)-2-acetolactate pyruvate-lyase (carboxylating) | 2 Pyruvate + H+ => CO2 + (2S)-2-hydroxy-2-methyl-3-oxobutanoate | cytosol | 2.2.1.6, 4.1.3.18 | gvh:HMPREF9231_0674 | -